Phenylalanine metabolism in Prevotella bivia JCVIHMP010
Subsystem of AGORA2 Prevotella bivia JCVIHMP010, a genome-scale metabolic model of Prevotella bivia JCVIHMP010, version 2.01. It holds 10 reactions and 8 genes.
Reactions are grouped by the subsystem they have in other AGORA2 strains.

1. 3-deoxy-D-arabino-heptulosonate 7-phosphate synthetase (DDPA), EC 4.1.2.15
   D-Erythrose 4-phosphate + H2O + Phosphoenolpyruvate => 2-Dehydro-3-deoxy-D-arabino-heptonate 7-phosphate + phosphate  (cytoplasm)
   Genes: HMPREF0648_RS06550 and unknown genes

2. 3-dehydroquinate synthase (DHQS), EC 4.2.3.4
   2-Dehydro-3-deoxy-D-arabino-heptonate 7-phosphate => 3-Dehydroquinate + phosphate  (cytoplasm)
   Genes: HMPREF0648_RS00295

3. 3-dehydroquinate dehydratase, irreversible (DHQTi), EC 4.2.1.10
   3-Dehydroquinate => 3-Dehydroshikimate + H2O  (cytoplasm)
   Genes: HMPREF0648_RS08310

4. shikimate dehydrogenase (SHK3Dr), EC 1.1.1.25
   3-Dehydroshikimate + H+ + NADPH <=> NADP+ + Shikimate  (cytoplasm)
   Genes: HMPREF0648_RS06235

5. shikimate kinase (SHKK), EC 2.7.1.71
   ATP + Shikimate => ADP + H+ + Shikimate 5-phosphate  (cytoplasm)
   Genes: HMPREF0648_RS03735

6. 3-phosphoshikimate 1-carboxyvinyltransferase (PSCVT), EC 2.5.1.19
   Phosphoenolpyruvate + Shikimate 5-phosphate <=> 5-O-(1-Carboxyvinyl)-3-phosphoshikimate + phosphate  (cytoplasm)
   Genes: HMPREF0648_RS04845

7. chorismate synthase (CHORS), EC 4.2.3.5
   5-O-(1-Carboxyvinyl)-3-phosphoshikimate => chorismate + phosphate  (cytoplasm)
   Genes: HMPREF0648_RS05150

8. chorismate mutase (CHORM), EC 5.4.99.5
   chorismate => Prephenate  (cytoplasm)

9. prephenate dehydratase (PPNDH), EC 4.2.1.51
   H+ + Prephenate => CO2 + H2O + keto-phenylpyruvate  (cytoplasm)

10. Phenylalanine Transaminase (PHETA1), EC 2.6.1.1, 2.6.1.42, 2.6.1.5, 2.6.1.57, 2.6.1.58, 2.6.1.9
   2-Oxoglutarate + L-phenylalanine <=> L-glutamate + keto-phenylpyruvate  (cytoplasm)
   Genes: HMPREF0648_RS06435 and unknown gene